Arginine and proline metabolism in an organism or community that the file does not name
Subsystem of EColiCore2 (ECC2) (SysBioChalmers/GEM2CB_model), a genome-scale metabolic model of an organism or community that the file does not name. It holds 12 reactions.
The model file names no subsystems; reactions are grouped by the subsystem or pathway that their identifiers have in BiGG, VMH, KEGG or MetaCyc, so a group may be only a fragment of its pathway.

reaction | equation | compartment | EC | gene rule | PMID
ACODA: Acetylornithine deacetylase | N2-Acetyl-L-ornithine + H2O => Acetate + Ornithine | cytosol | 3.5.1.14, 3.5.1.16 | - | -
OCBT: Ornithine carbamoyltransferase | Carbamoylphosphate + Ornithine <=> L-Citrulline + H+ + Phosphate | cytosol | 2.1.3.3 | - | -
ARGSS: Argininosuccinate synthase | L-Aspartate + ATP + L-Citrulline => AMP + N(omega)-(L-Arginino)succinate + H+ + Diphosphate | cytosol | 6.3.4.5 | - | -
ARGSL: Argininosuccinate lyase | N(omega)-(L-Arginino)succinate <=> L-Arginine + Fumarate | cytosol | 4.3.2.1 | - | -
ACOTA: Acetylornithine transaminase | N2-Acetyl-L-ornithine + 2-Oxoglutarate <=> N-Acetyl-L-glutamate5-semialdehyde + L-Glutamate | cytosol | 2.6.1.11 | - | -
AGPR: N-acetyl-g-glutamyl-phosphate reductase | N-Acetyl-L-glutamate5-semialdehyde + Nicotinamideadeninedinucleotidephosphate + Phosphate <=> N-Acetyl-L-glutamyl5-phosphate + H+ + Nicotinamideadeninedinucleotidephosphate-reduced | cytosol | 1.2.1.38 | - | -
G5SD: Glutamate-5-semialdehyde dehydrogenase | L-Glutamate5-phosphate + H+ + Nicotinamideadeninedinucleotidephosphate-reduced => L-Glutamate5-semialdehyde + Nicotinamideadeninedinucleotidephosphate + Phosphate | cytosol | 1.2.1.41 | - | -
G5SADs: L-glutamate 5-semialdehyde dehydratase (spontaneous) | L-Glutamate5-semialdehyde => 1-Pyrroline-5-carboxylate + H+ + H2O | cytosol | - | - | -
P5CR: Pyrroline-5-carboxylate reductase | 1-Pyrroline-5-carboxylate + 2 H+ + Nicotinamideadeninedinucleotidephosphate-reduced => Nicotinamideadeninedinucleotidephosphate + L-Proline | cytosol | 1.5.1.2 | - | -
ACGS: N-acetylglutamate synthase | Acetyl-CoA + L-Glutamate => N-Acetyl-L-glutamate + CoenzymeA + H+ | cytosol | 2.3.1.1 | - | -
ACGK: Acetylglutamate kinase | N-Acetyl-L-glutamate + ATP => N-Acetyl-L-glutamyl5-phosphate + ADP | cytosol | 2.7.2.8 | - | -
GLU5K: Glutamate 5-kinase | ATP + L-Glutamate => ADP + L-Glutamate5-phosphate | cytosol | 2.7.2.11 | - | -